KBase model GCF_000730245.1: Inorganic Ion Transport and Metabolism
Organism: endosymbiont of Acanthamoeba sp. UWC8
5 reactions and 2 genes.
The model file names no subsystems; reactions are grouped by the subsystem or pathway that their identifiers have in BiGG, VMH, KEGG or MetaCyc, so a group may be only a fragment of its pathway.

- H2O [cytosol] + ATP [cytosol] + Cd2+ [cytosol] -> ADP [cytosol] + Phosphate [cytosol] + H+ [cytosol] + Cd2+ [extracellular space]. Cadmium-translocating P-type ATPase (EC 3.6.3.3, 3.6.3.46, 3.A.3.-.-), encoded by I862_RS00575.
- H2O [cytosol] + ATP [cytosol] + Fe2+ [extracellular space] -> ADP [cytosol] + Phosphate [cytosol] + H+ [cytosol] + Fe2+ [cytosol]. iron (II) transport via ABC system, encoded by I862_RS03095.
- H2O [cytosol] + ATP [cytosol] + fe3 [extracellular space] -> ADP [cytosol] + Phosphate [cytosol] + H+ [cytosol] + fe3 [cytosol]. ATP phosphohydrolase (ferric-ion-transporting) (EC 3.6.3.30, 7.2.2.e), no gene assigned.
- H2O [cytosol] + ATP [cytosol] + Hg2+ [cytosol] -> ADP [cytosol] + Phosphate [cytosol] + H+ [cytosol] + Hg2+ [extracellular space]. Mercury (Hg+2) ABC transporter, encoded by I862_RS00575.
- Sulfate + H+ -> 2 O2 + H2S in the cytosol. Hydrogen sulfide oxidation, no gene assigned.

Genes: I862_RS00575, I862_RS03095